Phenylalanine metabolism in Bacillus amyloliquefaciens subsp. plantarum AS43.3
Subsystem of Path2Models BMID000000142690, a genome-scale metabolic model of Bacillus amyloliquefaciens subsp. plantarum AS43.3. It holds 7 reactions and 6 genes.
The model assigns no subsystems; reactions are grouped by the KEGG pathway of their KEGG reaction, so a group may be only a fragment of its pathway. Arrows are two-way because the pipeline did not curate directions.

reaction | equation | compartment | EC | gene rule | PMID
L-Phenylalanine:2-oxoglutarate aminotransferase | 2-oxoglutarate + L-phenylalanine <-> keto-phenylpyruvate + L-glutamate | intracellular | 2.6.1.1, 2.6.1.24, 2.6.1.42, 2.6.1.5, 2.6.1.57, 2.6.1.58, 2.6.1.60, 2.6.1.7, 2.6.1.9 | B938_10735 or B938_04690 or B938_10605 | -
D-Phenylalanine:2-oxoglutarate aminotransferase | 2-oxoglutarate + D-phenylalanine zwitterion <-> keto-phenylpyruvate + D-glutamate | intracellular | 2.6.1.21 | B938_04740 | -
D-phenylalanine:acceptor oxidoreductase (deaminating) | H2O + D-phenylalanine zwitterion + an oxidized electron acceptor <-> NH4(+) + keto-phenylpyruvate + AH2 | intracellular | 1.4.99.1 | B938_15215 | -
L-phenylalanine:NAD+ oxidoreductase (deaminating) | H2O + NAD(+) + L-phenylalanine <-> H(+) + NADH(2-) + NH4(+) + keto-phenylpyruvate | intracellular | 1.4.1.20, 1.4.1.9 | B938_04690 or B938_10605 or B938_10735 | -
(S)-3-hydroxyacyl-CoA:NAD+ oxidoreductase | H(+) + NADH(2-) + 3-oxoadipyl-CoA(5-) <-> 3-hydroxyadipyl-CoA + NAD(+) | intracellular | 1.1.1.157, 1.1.1.35 | B938_11595 | -
L-Phenylalanine:oxygen oxidoreductase (deaminating) | H2O + dioxygen + L-phenylalanine <-> NH4(+) + keto-phenylpyruvate + hydrogen peroxide | intracellular | 1.4.3.2 | B938_04690 or B938_10605 or B938_10735 | -
L-phenylalanine:pyruvate aminotransferase | pyruvate + L-phenylalanine <-> keto-phenylpyruvate + L-alanine zwitterion | intracellular | 2.6.1.58 | B938_04690 or B938_10605 or B938_10735 | -

Genes: B938_10735, B938_04690, B938_10605, B938_04740, B938_15215, B938_11595